One subsystem of SRR9222348.asm1 (Gibbons-Lab/2021_microbiome_course_data), a genome-scale metabolic model of an organism or community that the file does not name: 8 reactions and 10 genes.
The model file names no subsystems; reactions are grouped by the subsystem or pathway that their identifiers have in BiGG, VMH, KEGG or MetaCyc, so a group may be only a fragment of its pathway.

- Trans-2-Methylbut-2-enoyl-CoA + H2O → (S)-3-Hydroxy-2-methylbutyryl-CoA in the cytosol. 2 Methylprop 2 enoyl CoA  2 Methylbut 2 enoyl CoA (EC 4.2.1.17), encoded by k141_994_8. Rhea 31119, 31120; KEGG R04204; MetaNetX MNXR97894.
- (S)-3-Hydroxy-2-methylbutyryl-CoA + NAD+ ⇌ 2-Methyl-3-acetoacetyl-CoA + H+ + NADH in the cytosol. 3 hydroxyacyl CoA dehydrogenase  2 Methylacetoacetyl CoA (EC 1.1.1.178, 1.1.1.35), encoded by k141_543_74. Rhea 13281, 13282; KEGG R04203; MetaNetX MNXR100550.
- 2-Methyl-3-acetoacetyl-CoA + CoA → Acetyl-CoA + Propanoyl-CoA in the cytosol. 2-Methylacetyl-CoA thiolase (EC 2.3.1.16, 2.3.1.9), no gene assigned. Rhea 30719, 30720; KEGG R00927; MetaNetX MNXR95195.
- 3-Methylbut-2-enoyl-CoA + ATP + Bicarbonate → 3-Methylglutaconyl-CoA + ADP + H+ + Phosphate in the cytosol. Methylcrotonoyl-CoA carboxylase (EC 6.4.1.4), encoded by k141_846_44 or (k141_1026_24 and k141_1026_26). KEGG R04138; MetaNetX MNXR101411.
- 3-Methylglutaconyl-CoA + H2O ⇌ Hydroxymethylglutaryl CoA in the cytosol. Methylglutaconyl-CoA hydratase (EC 4.2.1.18), no gene assigned. MetaNetX MNXR101513.
- 4-Methyl-2-oxopentanoate + CoA + NAD+ ⇌ CO2 + Isovaleryl-CoA + NADH in the cytosol. 2-oxoisovalerate dehydrogenase (acylating; 4-methyl-2-oxopentaoate) (EC 1.2.1.25), encoded by (k141_1171_126 and k141_692_20) or (k141_692_20 and k141_692_21) or (k141_692_20 and k141_692_23) or (k141_692_21 and k141_692_23) or (k141_1171_126 and k141_692_20 and k141_692_21) or (k141_451_11 and k141_692_20 and k141_692_21). Rhea 25177, 25178; KEGG R01651; MetaNetX MNXR102172.
- 3-Methyl-2-oxobutanoate + CoA + NAD+ → CO2 + Isobutyryl-CoA + NADH in the cytosol. 2-oxoisovalerate dehydrogenase (acylating; 3-methyl-2-oxobutanoate) (EC 1.2.1.25), encoded by (k141_1171_126 and k141_692_20) or (k141_692_20 and k141_692_21) or (k141_692_20 and k141_692_23) or (k141_692_21 and k141_692_23) or (k141_1171_126 and k141_692_20 and k141_692_21) or (k141_451_11 and k141_692_20 and k141_692_21). Rhea 13997, 13998; KEGG R01210; MetaNetX MNXR102173.
- (S)-3-Methyl-2-oxopentanoate + CoA + NAD+ → 2-Methylbutanoyl-CoA + CO2 + NADH in the cytosol. 2-oxoisovalerate dehydrogenase (acylating; 3-methyl-2-oxopentanoate) (EC 1.2.1.25), encoded by (k141_1171_126 and k141_692_20) or (k141_692_20 and k141_692_21) or (k141_692_20 and k141_692_23) or (k141_692_21 and k141_692_23) or (k141_1171_126 and k141_692_20 and k141_692_21) or (k141_451_11 and k141_692_20 and k141_692_21). Rhea 30907, 30908; MetaNetX MNXR102174.

Subsystem: Valine, leucine and isoleucine degradation